Aminobenzoate degradation in an organism or community that the file does not name
Subsystem of 1496.2356.PATRIC.KEGGprot.bhi (csbl/cdifficile_diet_interactions), a genome-scale metabolic model of an organism or community that the file does not name. It holds 4 reactions and 8 genes.
The model file names no subsystems; reactions are grouped by the subsystem or pathway that their identifiers have in BiGG, VMH, KEGG or MetaCyc, so a group may be only a fragment of its pathway.
The model names genes by KEGG entries, such as fbt:D770_25305. These are probably homologs, not this organism's own genes.

1. Acylamide aminohydrolase (rxn03869_c), EC 3.5.1.4
   Benzamide + H2O -> Benzoate + NH3  (cytosol)
   Genes: fbt:D770_25305 or vei:Veis_0353 or lagg:B0E33_10030

2. Nitrile aminohydrolase (rxn03870_c), EC 3.5.5.1
   Cyanobenzene + 2 H2O <-> NH3 + Benzoate  (cytosol)
   Genes: lrs:PX52LOC_04805 or cdc:CD196_2686

3. 3-hydroxy-5-oxohexanoyl-CoA:acetate CoA-transferase (rxn07623_c), EC 2.8.3.-, 2.8.3.8
   3-Hydroxy-5-oxohexanoate + Acetyl-CoA <-> 3-Hydroxy-5-oxohexanoyl-CoA + Acetate  (cytosol)
   Genes: cdc:CD196_2519 or cdc:CD196_2518

4. 4-Hydroxybenzoate Carboxy-Lyase (Phenol-Forming) (rxn00921_c), EC 4.1.1.61
   4-Hydroxybenzoate + H+ -> Phenol + CO2  (cytosol)
   Genes: din:Selin_2041